Path2Models BMID000000141060: Sphingolipid metabolism
Organism: Burkholderia pseudomallei (strain 668)
2 reactions and 2 genes.
The model assigns no subsystems; reactions are grouped by the KEGG pathway of their KEGG reaction, so a group may be only a fragment of its pathway. Arrows are two-way because the pipeline did not curate directions.

- H(+) + UDP + beta-D-glucosyl-(1<->1)-ceramide <-> N-acylsphingosine + UDP-D-glucose(2-) in the intracellular. UDP-glucose:N-acylsphingosine D-glucosyltransferase (EC 2.4.1.80), encoded by BURPS668_0294 or BURPS668_2738. KEGG R01497, R06275.
- H2O + beta-D-glucosyl-(1<->1)-ceramide <-> N-acylsphingosine + D-glucopyranose in the intracellular. D-Glucosyl-N-acylsphingosine glucohydrolase (EC 3.2.1.45, 3.2.1.62), encoded by BURPS668_0294 or BURPS668_2738. KEGG R01498.